A KEGG organism pathway
Organism: Providencia stuartii 2017-45-35 (Prokaryotes > Bacteria > Enterobacteria > Providencia)
Derived from the reference map by orthology, which does not show that the pathway is active here.

## Reaction sequence 1
Step 1: Pyruvate + Thiamin diphosphate => 2-(alpha-Hydroxyethyl)thiamine diphosphate. Pyruvate + Thiamin diphosphate <=> 2-(alpha-Hydroxyethyl)thiamine diphosphate + CO2 (R00014, EC 1.2.4.1). Catalysed by pyruvate dehydrogenase E1 component: aceE (OI982_19680).
Step 2: 2-(alpha-Hydroxyethyl)thiamine diphosphate + Enzyme N6-(lipoyl)lysine <=> [Dihydrolipoyllysine-residue acetyltransferase] S-acetyldihydrolipoyllysine + Thiamin diphosphate (R03270, EC 1.2.4.1). Catalysed by pyruvate dehydrogenase E1 component: aceE.
Step 3: [Dihydrolipoyllysine-residue acetyltransferase] S-acetyldihydrolipoyllysine => Acetyl-CoA + Enzyme N6-(dihydrolipoyl)lysine. Acetyl-CoA + Enzyme N6-(dihydrolipoyl)lysine <=> CoA + [Dihydrolipoyllysine-residue acetyltransferase] S-acetyldihydrolipoyllysine (R02569, EC 2.3.1.12). Catalysed by pyruvate dehydrogenase E2 component (dihydrolipoyllysine-residue acetyltransferase): aceF (OI982_19685).
Alternative to steps 1-3: Pyruvate => Acetyl-CoA. Pyruvate + CoA + NAD+ <=> Acetyl-CoA + CO2 + NADH + H+ (R00209, EC 1.2.1.104). Catalysed by pyruvate dehydrogenase E1 component: aceE; dihydrolipoyl dehydrogenase: lpdA (OI982_19690); pyruvate dehydrogenase E2 component (dihydrolipoyllysine-residue acetyltransferase): aceF.
Step 4: Enzyme N6-(dihydrolipoyl)lysine <=> Enzyme N6-(lipoyl)lysine. Enzyme N6-(dihydrolipoyl)lysine + NAD+ <=> Enzyme N6-(lipoyl)lysine + NADH + H+ (R07618, EC 1.8.1.4). Catalysed by dihydrolipoyl dehydrogenase: lpdA.

## Reaction sequence 2
Step 1: Octanoyl-[acp] => [Lipoyl-carrier protein E2]-N6-octanoyl-L-lysine. Octanoyl-[acp] + Lipoyl-carrier protein E2 <=> [Lipoyl-carrier protein E2]-N6-octanoyl-L-lysine + Acyl-carrier protein (R12427, EC 2.3.1.181). Catalysed by lipoyl(octanoyl) transferase: lipB (OI982_07455).
Step 2: [Lipoyl-carrier protein E2]-N6-octanoyl-L-lysine => Enzyme N6-(dihydrolipoyl)lysine. [Lipoyl-carrier protein E2]-N6-octanoyl-L-lysine + [Fe-S] cluster scaffold protein carrying a [4Fe-4S]2+ cluster + 2 S-Adenosyl-L-methionine + 2 Reduced [2Fe-2S] ferredoxin + 8 H+ <=> Enzyme N6-(dihydrolipoyl)lysine + [Fe-S] cluster scaffold protein + 2 Hydrogen sulfide + 4 Fe2+ + 2 L-Methionine + 2 5'-Deoxyadenosine + 2 Oxidized [2Fe-2S] ferredoxin (R12423, EC 2.8.1.8). Catalysed by lipoyl synthase: lipA (OI982_07460).
Step 3: From the substrate of step 1: Octanoyl-[acp] => [Glycine cleavage system H]-N6-octanoyl-L-lysine. Octanoyl-[acp] + Glycine cleavage system H <=> [Glycine cleavage system H]-N6-octanoyl-L-lysine + Acyl-carrier protein (R12428, EC 2.3.1.181). Catalysed by lipoyl(octanoyl) transferase: lipB.
Step 4: [Glycine cleavage system H]-N6-octanoyl-L-lysine => Dihydrolipoylprotein. [Glycine cleavage system H]-N6-octanoyl-L-lysine + [Fe-S] cluster scaffold protein carrying a [4Fe-4S]2+ cluster + 2 S-Adenosyl-L-methionine + 2 Reduced [2Fe-2S] ferredoxin + 8 H+ <=> Dihydrolipoylprotein + [Fe-S] cluster scaffold protein + 2 Hydrogen sulfide + 4 Fe2+ + 2 L-Methionine + 2 5'-Deoxyadenosine + 2 Oxidized [2Fe-2S] ferredoxin (R12424, EC 2.8.1.8). Catalysed by lipoyl synthase: lipA.

## Reaction sequence 3
Step 1: Glycine + Lipoylprotein <=> [Protein]-S8-aminomethyldihydrolipoyllysine + CO2 (R03425, EC 1.4.4.2). Catalysed by glycine cleavage system P protein (glycine dehydrogenase): gcvP (OI982_19850).
Step 2: [Protein]-S8-aminomethyldihydrolipoyllysine + Tetrahydrofolate <=> Dihydrolipoylprotein + 5,10-Methylenetetrahydrofolate + Ammonia (R04125, EC 2.1.2.10). Catalysed by glycine cleavage system T protein (aminomethyltransferase): gcvT (OI982_19840).
Step 3: Dihydrolipoylprotein <=> Lipoylprotein. Dihydrolipoylprotein + NAD+ <=> Lipoylprotein + NADH + H+ (R03815, EC 1.8.1.4). Catalysed by dihydrolipoyl dehydrogenase: lpdA.
Step 4: From the substrate of step 2: Glycine + Tetrahydrofolate => Ammonia + 5,10-Methylenetetrahydrofolate. Glycine + Tetrahydrofolate + NAD+ <=> 5,10-Methylenetetrahydrofolate + Ammonia + CO2 + NADH + H+ (R01221, EC 1.4.1.27). Catalysed by glycine cleavage system P protein (glycine dehydrogenase): gcvP; dihydrolipoyl dehydrogenase: lpdA; glycine cleavage system T protein (aminomethyltransferase): gcvT; glycine cleavage system H protein: gcvH (OI982_19845).

## Further reactions
2-Oxoglutarate + Thiamin diphosphate => 3-Carboxy-1-hydroxypropyl-ThPP. 2-Oxoglutarate + Thiamin diphosphate <=> 3-Carboxy-1-hydroxypropyl-ThPP + CO2 (R00621, EC 1.2.4.2). Catalysed by 2-oxoglutarate dehydrogenase E1 component: sucA (OI982_07060).
3-Carboxy-1-hydroxypropyl-ThPP + Enzyme N6-(lipoyl)lysine <=> [Dihydrolipoyllysine-residue succinyltransferase] S-succinyldihydrolipoyllysine + Thiamin diphosphate (R03316, EC 1.2.4.2). Catalysed by 2-oxoglutarate dehydrogenase E1 component: sucA.
[Dihydrolipoyllysine-residue succinyltransferase] S-glutaryldihydrolipoyllysine => Enzyme N6-(dihydrolipoyl)lysine + Glutaryl-CoA. Glutaryl-CoA + Enzyme N6-(dihydrolipoyl)lysine <=> CoA + [Dihydrolipoyllysine-residue succinyltransferase] S-glutaryldihydrolipoyllysine (R02571, EC 2.3.1.61). Catalysed by 2-oxoglutarate dehydrogenase E2 component (dihydrolipoamide succinyltransferase): odhB (OI982_07055).
[Dihydrolipoyllysine-residue succinyltransferase] S-succinyldihydrolipoyllysine => Succinyl-CoA + Enzyme N6-(dihydrolipoyl)lysine. Succinyl-CoA + Enzyme N6-(dihydrolipoyl)lysine <=> CoA + [Dihydrolipoyllysine-residue succinyltransferase] S-succinyldihydrolipoyllysine (R02570, EC 2.3.1.61). Catalysed by 2-oxoglutarate dehydrogenase E2 component (dihydrolipoamide succinyltransferase): odhB.
(R)-Lipoate => Lipoyl-AMP. ATP + (R)-Lipoate <=> Diphosphate + Lipoyl-AMP (R07770, EC 6.3.1.20). Catalysed by lipoate---protein ligase: OI982_03940.
Octanoic acid => [Lipoyl-carrier protein E2]-N6-octanoyl-L-lysine. ATP + Octanoic acid + Lipoyl-carrier protein E2 <=> [Lipoyl-carrier protein E2]-N6-octanoyl-L-lysine + AMP + Diphosphate (R12429, EC 6.3.1.20). Catalysed by lipoate---protein ligase: OI982_03940.
(R)-Lipoate => Lipoylprotein. ATP + (R)-Lipoate + Glycine cleavage system H <=> Lipoylprotein + AMP + Diphosphate (R12433, EC 6.3.1.20). Catalysed by lipoate---protein ligase: OI982_03940.
Dihydrolipoate => Dihydrolipoyl-AMP. ATP + Dihydrolipoate <=> Dihydrolipoyl-AMP + Diphosphate (R12434). Catalysed by lipoate---protein ligase: OI982_03940.
(R)-Lipoate => Enzyme N6-(lipoyl)lysine. ATP + (R)-Lipoate + Lipoyl-carrier protein E2 <=> Enzyme N6-(lipoyl)lysine + AMP + Diphosphate (R12449, EC 6.3.1.20). Catalysed by lipoate---protein ligase: OI982_03940.

This pathway is Lipoic acid metabolism - Providencia stuartii 2017-45-35.
KEGG pathway ptha00785
Class: Metabolism > Metabolism of cofactors and vitamins

## Modules complete in this genome
Glycine cleavage system (M00621)
Pyruvate oxidation, pyruvate => acetyl-CoA (M00307)
Lipoic acid biosynthesis, plants and bacteria, octanoyl-ACP => dihydrolipoyl-E2/H (M00881)
